Transport in an organism or community that the file does not name
Subsystem of VcorneaeATCC50505 (maureencarey/paradigm), a genome-scale metabolic model of an organism or community that the file does not name. It holds 44 reactions and 13 genes.
The model file names no subsystems; reactions are grouped by the subsystem or pathway that their identifiers have in BiGG, VMH, KEGG or MetaCyc, so a group may be only a fragment of its pathway.

1. Molybdate transport via ABC system (MOBDabc), EC 3.6.3.29
   ATP [cytoplasm] + H2O [cytoplasm] + Molybdate [extracellular] → ADP [cytoplasm] + H+ [cytoplasm] + Molybdate [cytoplasm] + Phosphate [cytoplasm]
   Genes: VICG_00386-t26_1-p1

2. Sulfate transport via ABC system (SULabc), EC 3.6.3.25
   ATP [cytoplasm] + H2O [cytoplasm] + Sulfate [extracellular] → ADP [cytoplasm] + H+ [cytoplasm] + Phosphate [cytoplasm] + Sulfate [cytoplasm]
   Genes: VICG_00386-t26_1-p1 or VICG_01163-t26_1-p1

3. D-xylose transport via ABC system (XYLabc)
   ATP [cytoplasm] + H2O [cytoplasm] + D-Xylose [extracellular] → ADP [cytoplasm] + H+ [cytoplasm] + Phosphate [cytoplasm] + D-Xylose [cytoplasm]
   Genes: VICG_00932-t26_1-p1

4. Thiosulfate transport via ABC system (TSULabc), EC 3.6.3.25
   ATP [cytoplasm] + H2O [cytoplasm] + Thiosulfate [extracellular] → ADP [cytoplasm] + H+ [cytoplasm] + Phosphate [cytoplasm] + Thiosulfate [cytoplasm]
   Genes: VICG_00386-t26_1-p1 or VICG_01163-t26_1-p1

5. Phosphate transport via ABC system (PIabc), EC 3.6.3.27
   ATP [cytoplasm] + H2O [cytoplasm] + Phosphate [extracellular] → ADP [cytoplasm] + H+ [cytoplasm] + 2 Phosphate [cytoplasm]
   Genes: VICG_01168-t26_1-p1 and VICG_01491-t26_1-p1

6. Spermidine transport via ABC system (SPMDabc), EC 3.6.3.31
   ATP [cytoplasm] + H2O [cytoplasm] + Spermidine [extracellular] → ADP [cytoplasm] + H+ [cytoplasm] + Phosphate [cytoplasm] + Spermidine [cytoplasm]
   Genes: VICG_01163-t26_1-p1

7. Trehalose  transport via ABC system (TREabc)
   ATP [cytoplasm] + H2O [cytoplasm] + Trehalose [extracellular] → ADP [cytoplasm] + H+ [cytoplasm] + Phosphate [cytoplasm] + Trehalose [cytoplasm]
   Genes: VICG_00932-t26_1-p1

8. Iron (III) transport via ABC system (FE3abc), EC 3.6.3.30
   ATP [cytoplasm] + Iron (Fe3+) [extracellular] + H2O [cytoplasm] → ADP [cytoplasm] + Iron (Fe3+) [cytoplasm] + H+ [cytoplasm] + Phosphate [cytoplasm]
   Genes: VICG_01163-t26_1-p1 or VICG_01169-t26_1-p1 or VICG_01488-t26_1-p1

9. Putrescine transport via ABC system (PTRCabc), EC 3.6.3.31
   ATP [cytoplasm] + H2O [cytoplasm] + Putrescine [extracellular] → ADP [cytoplasm] + H+ [cytoplasm] + Phosphate [cytoplasm] + Putrescine [cytoplasm]
   Genes: VICG_01163-t26_1-p1

10. Na+/K+ Exchanging ATPase (NaKt_1), EC 3.6.3.9
   ATP [cytoplasm] + H2O [cytoplasm] + Potassium [extracellular] + Sodium [cytoplasm] → ADP [cytoplasm] + H+ [cytoplasm] + Potassium [cytoplasm] + Sodium [extracellular] + Phosphate [cytoplasm]
   Genes: VICG_00203-t26_1-p1

11. Calcium efflux  via ABC system (CA2abc1), EC 3.6.3.8
   ATP [cytoplasm] + Calcium [cytoplasm] + H2O [cytoplasm] → ADP [cytoplasm] + Calcium [extracellular] + H+ [cytoplasm] + Phosphate [cytoplasm]
   Genes: VICG_00483-t26_1-p1

12. Cobalamin uptake in via ABC transport (CBL2abc)
   ATP [cytoplasm] + Cob II alamin C62H88CoN13O14P [extracellular] + H2O [cytoplasm] → ADP [cytoplasm] + Cob II alamin C62H88CoN13O14P [cytoplasm] + H+ [cytoplasm] + Phosphate [cytoplasm]
   Genes: VICG_01168-t26_1-p1

13. Cobalt transport via ABC system (COabc)
   ATP [cytoplasm] + Co2+ [extracellular] + H2O [cytoplasm] → ADP [cytoplasm] + Co2+ [cytoplasm] + H+ [cytoplasm] + Phosphate [cytoplasm]
   Genes: VICG_00386-t26_1-p1 or VICG_01956-t26_1-p1

14. Maltose transport via ABC system (MALTabc), EC 3.6.3.19
   ATP [cytoplasm] + H2O [cytoplasm] + Maltose [extracellular] → ADP [cytoplasm] + H+ [cytoplasm] + Maltose [cytoplasm] + Phosphate [cytoplasm]
   Genes: VICG_00932-t26_1-p1

15. L-proline transport via ABC system (PROabc)
   ATP [cytoplasm] + H2O [cytoplasm] + L-Proline [extracellular] → ADP [cytoplasm] + H+ [cytoplasm] + Phosphate [cytoplasm] + L-Proline [cytoplasm]
   Genes: VICG_00386-t26_1-p1 or VICG_01488-t26_1-p1

16. D-ribose transport via ABC system (RIBabc), EC 3.6.3.17
   ATP [cytoplasm] + H2O [cytoplasm] + D-Ribose [extracellular] → ADP [cytoplasm] + H+ [cytoplasm] + Phosphate [cytoplasm] + D-Ribose [cytoplasm]
   Genes: VICG_00932-t26_1-p1

17. Zinc transport via ABC system (ZNabc), EC 3.6.3.5
   ATP [cytoplasm] + H2O [cytoplasm] + Zinc [extracellular] → ADP [cytoplasm] + H+ [cytoplasm] + Phosphate [cytoplasm] + Zinc [cytoplasm]
   Genes: VICG_00386-t26_1-p1 or VICG_01168-t26_1-p1

18. Iron  III  dicitrate transport via ABC system (FEDCabc)
   ATP [cytoplasm] + 2 Citrate [extracellular] + Iron (Fe3+) [extracellular] + H2O [cytoplasm] → ADP [cytoplasm] + 2 Citrate [cytoplasm] + Iron (Fe3+) [cytoplasm] + H+ [cytoplasm] + Phosphate [cytoplasm]
   Genes: VICG_00386-t26_1-p1

19. MALTHPabc
   ATP [cytoplasm] + H2O [cytoplasm] + Maltoheptaose [extracellular] → ADP [cytoplasm] + H+ [cytoplasm] + Maltoheptaose [cytoplasm] + Phosphate [cytoplasm]
   Genes: VICG_00932-t26_1-p1

20. Iron (II) transport via ABC system (FE2abc)
   ATP [cytoplasm] + Fe2+ [extracellular] + H2O [cytoplasm] → ADP [cytoplasm] + Fe2+ [cytoplasm] + H+ [cytoplasm] + Phosphate [cytoplasm]
   Genes: VICG_00661-t26_1-p1 or VICG_01169-t26_1-p1

21. L-glutamate transport via ABC system (GLUabc), EC 3.6.3.21
   ATP [cytoplasm] + L-Glutamate [extracellular] + H2O [cytoplasm] → ADP [cytoplasm] + L-Glutamate [cytoplasm] + H+ [cytoplasm] + Phosphate [cytoplasm]
   Genes: VICG_00386-t26_1-p1

22. L glutamate transport via proton symport  reversible (GLUt2r)
   L-Glutamate [extracellular] + H+ [extracellular] ⇌ L-Glutamate [cytoplasm] + H+ [cytoplasm]

23. Glycine betaine transport via ABC system (GLYBabc)
   ATP [cytoplasm] + Glycine betaine [extracellular] + H2O [cytoplasm] → ADP [cytoplasm] + Glycine betaine [cytoplasm] + H+ [cytoplasm] + Phosphate [cytoplasm]
   Genes: VICG_01488-t26_1-p1

24. Magnesium transport via ABC system (MG2abc), EC 3.6.3.2
   ATP [cytoplasm] + H2O [cytoplasm] + Magnesium [extracellular] → ADP [cytoplasm] + H+ [cytoplasm] + Magnesium [cytoplasm] + Phosphate [cytoplasm]
   Genes: VICG_00715-t26_1-p1

25. Manganese transport via ABC system (MNabc), EC 3.6.3.35
   ATP [cytoplasm] + H2O [cytoplasm] + Manganese [extracellular] → ADP [cytoplasm] + H+ [cytoplasm] + Manganese [cytoplasm] + Phosphate [cytoplasm]
   Genes: VICG_00386-t26_1-p1

26. D-glucose transport via ABC system (GLCabc), EC 3.6.3.17
   ATP [cytoplasm] + D-Glucose [extracellular] + H2O [cytoplasm] → ADP [cytoplasm] + D-Glucose [cytoplasm] + H+ [cytoplasm] + Phosphate [cytoplasm]
   Genes: VICG_00932-t26_1-p1

27. Manganese transport in via proton symport (MNt2)
   H+ [extracellular] + Manganese [extracellular] → H+ [cytoplasm] + Manganese [cytoplasm]

28. D-methionine transport via ABC system (METDabc)
   ATP [cytoplasm] + H2O [cytoplasm] + D-Methionine [extracellular] → ADP [cytoplasm] + H+ [cytoplasm] + D-Methionine [cytoplasm] + Phosphate [cytoplasm]

29. Methanesulfonate transport via ABC system (MSO3abc)
   ATP [cytoplasm] + H2O [cytoplasm] + Methanesulfonate [extracellular] → ADP [cytoplasm] + H+ [cytoplasm] + Methanesulfonate [cytoplasm] + Phosphate [cytoplasm]

30. L-cysteine transport via ABC system (CYSabc), EC 3.6.3.21
   ATP [cytoplasm] + L-Cysteine [extracellular] + H2O [cytoplasm] → ADP [cytoplasm] + L-Cysteine [cytoplasm] + H+ [cytoplasm] + Phosphate [cytoplasm]

31. Heme transport via ABC system (HEMEti), EC 3.6.3.41
   ATP [cytoplasm] + H2O [cytoplasm] + Protoheme C34H30FeN4O4 [extracellular] → ADP [cytoplasm] + H+ [cytoplasm] + Protoheme C34H30FeN4O4 [cytoplasm] + Phosphate [cytoplasm]

32. L-aspartate transport via ABC system (ASPabc), EC 3.6.3.21
   L-Aspartate [extracellular] + ATP [cytoplasm] + H2O [cytoplasm] → ADP [cytoplasm] + L-Aspartate [cytoplasm] + H+ [cytoplasm] + Phosphate [cytoplasm]

33. L-methionine transport via ABC system (METabc)
   ATP [cytoplasm] + H2O [cytoplasm] + L-Methionine [extracellular] → ADP [cytoplasm] + H+ [cytoplasm] + L-Methionine [cytoplasm] + Phosphate [cytoplasm]

34. ATP synthase three protons for one ATP (ATPS3r)
   ADP [cytoplasm] + 3 H+ [extracellular] + Phosphate [cytoplasm] → ATP [cytoplasm] + H2O [cytoplasm] + 2 H+ [cytoplasm]

35. Pyrophosphate energized proton pump (PPA_1), EC 3.6.1.1
   H2O [cytoplasm] + Diphosphate [cytoplasm] → H+ [extracellular] + 2 Phosphate [cytoplasm]

36. L-glutamine transport via ABC system (GLNabc), EC 3.6.3.21
   ATP [cytoplasm] + L-Glutamine [extracellular] + H2O [cytoplasm] → ADP [cytoplasm] + L-Glutamine [cytoplasm] + H+ [cytoplasm] + Phosphate [cytoplasm]

37. Nickel transport via ABC system (NIabc), EC 3.6.3.24
   ATP [cytoplasm] + H2O [cytoplasm] + Nickel [extracellular] → ADP [cytoplasm] + H+ [cytoplasm] + Nickel [cytoplasm] + Phosphate [cytoplasm]

38. Chitobiose transport via PTS (CHITOBptsc)
   Chitobiose [extracellular] + Phosphoenolpyruvate [cytoplasm] → Chitobiose-6-phosphate [cytoplasm] + Pyruvate [cytoplasm]
   Genes: VICG_01043-t26_1-p1

39. Protein_t
   protein [cytosol] → protein [extracellular]

40. Glucan transport via ATP transporter (GLUCAN2abc)
   ATP [cytoplasm] + Beta-1,3/1,4-glucan (Barley, n=6, Glc beta1->3,4 Glc) [extracellular] + H2O [cytoplasm] → ADP [cytoplasm] + Beta-1,3/1,4-glucan (Barley, n=6, Glc beta1->3,4 Glc) [cytoplasm] + H+ [cytoplasm] + Phosphate [cytoplasm]

41. Acetoin transport via ABC system (ACTNabc)
   R Acetoin [extracellular] + ATP [cytoplasm] + H2O [cytoplasm] → R Acetoin [cytoplasm] + ADP [cytoplasm] + H+ [cytoplasm] + Phosphate [cytoplasm]
   Genes: VICG_00386-t26_1-p1

42. Acetoin efflux  via ABC system (ACTNabc1)
   R Acetoin [cytoplasm] + ATP [cytoplasm] + H2O [cytoplasm] → R Acetoin [extracellular] + ADP [cytoplasm] + H+ [cytoplasm] + Phosphate [cytoplasm]
   Genes: VICG_00386-t26_1-p1

43. Copper transport via ABC system (Cuabc), EC 3.6.3.4
   ATP [cytoplasm] + Copper [extracellular] + H2O [cytoplasm] → ADP [cytoplasm] + Copper [cytoplasm] + H+ [cytoplasm] + Phosphate [cytoplasm]

44. Copper export via ATPase (Cut1), EC 3.6.3.4
   ATP [cytoplasm] + Copper [cytoplasm] + H2O [cytoplasm] → ADP [cytoplasm] + Copper [extracellular] + H+ [cytoplasm] + Phosphate [cytoplasm]